sorbitol biosynthesis II in an organism or community that the file does not name
Subsystem of bsubtilis (hollowjellyfish0405/GEM-Analysis-gapseq-AlphaGEM-Zebrafish), a genome-scale metabolic model of an organism or community that the file does not name. It holds 6 reactions and 2 genes.

1. D-Glucono-1,5-lactone lactonohydrolase, EC 3.1.1.17
   H2O + Gluconolactone → H+ + GLCN  (cytosol)
   KEGG R01519; MetaNetX MNXR107037

2. ATP:D-Gluconate 6-phosphotransferase, EC 2.7.1.12
   ATP + GLCN → H+ + ADP + 6-Phospho-D-gluconate  (cytosol)
   Genes: sp_P12011_P12011 or sp_P39211_P39211
   KEGG R01737; MetaNetX MNXR100390

3. L-Arabinono-1,5-lactone lactonohydrolase, EC 3.1.1.17
   H2O + L-Arabinono-1,5-lactone → H+ + L-Arabinonate  (cytosol)

4. L-Gulono-1,4-lactone lactonohydrolase, EC 3.1.1.17
   H2O + L-Gulonolactone ⇌ H+ + Gulonate  (cytosol)
   KEGG R02933; MetaNetX MNXR100250

5. epsilon-Caprolactone lactonohydrolase, EC 3.1.1.17
   H2O + 2-Oxepanone → H+ + 6-Hydroxyhexanoate  (cytosol)
   KEGG R03751; MetaNetX MNXR108397

6. L-Dehydroascorbate lactonohydrolase, EC 3.1.1.17
   H2O + Dehydroascorbate → 2,3-Dioxo-L-gulonate  (cytosol)
   KEGG R04785; MetaNetX MNXR97151